Valine, leucine and isoleucine biosynthesis in Yarrowia lipolytica CLIB122
Subsystem of Genome-scale model of Yarrowia lipolytica (Halion1/dFBA-Y.lipo), a genome-scale metabolic model of Yarrowia lipolytica CLIB122. It holds 24 reactions and 13 genes.

- (2R,3S)-3-isopropylmalate_C7H12O5 <-> H2O_H2O + 2-isopropylmaleic acid_C7H8O4 in the cytoplasm. 3-isopropylmalate dehydratase (EC 4.2.1.33), encoded by YALI0B01364g.
- H2O_H2O + 2-isopropylmaleic acid_C7H8O4 <-> 2-isopropylmalate_C7H12O5 in the cytoplasm. 2-isopropylmalate hydratase (EC 4.2.1.33), encoded by YALI0B01364g.
- H2O_H2O + 3-methyl-2-oxobutanoate_C5H8O3 + acetyl-CoA_C23H38N7O17P3S -> H+_p+1 + 2-isopropylmalate_C7H12O5 + coenzyme A_C21H36N7O16P3S in the cytoplasm. 2-isopropylmalate synthase (EC 2.3.3.13), encoded by YALI0B07447g.
- H+_p+1 + (2S)-2-isopropyl-3-oxosuccinate_C7H10O5 -> 4-methyl-2-oxopentanoate_C6H10O3 + carbon dioxide_CO2 in the cytoplasm. 2-oxo-4-methyl-3-carboxypentanoate decarboxylation (EC 1.1.1.85), encoded by YALI0D01265g. Closed in the default model.
- 2-oxoglutarate_C5H6O5 + L-leucine_C6H13NO2 <-> L-glutamate_C5H9NO4 + 4-methyl-2-oxopentanoate_C6H10O3 in the cytoplasm. leucine transaminase (EC 2.6.1.42), encoded by YALI0D01265g. Closed in the default model.
- 2-oxoglutarate_C5H6O5 + L-isoleucine_C6H13NO2 <-> L-glutamate_C5H9NO4 + (S)-3-methyl-2-oxopentanoate_C6H9O3 in the cytoplasm. isoleucine transaminase (EC 2.6.1.42), encoded by YALI0D01265g. Closed in the default model.
- 2-oxoglutarate_C5H6O5 + L-valine_C5H11NO2 <-> L-glutamate_C5H9NO4 + 3-methyl-2-oxobutanoate_C5H8O3 in the cytoplasm. valine transaminase (EC 2.6.1.42), encoded by YALI0D01265g. Closed in the default model.
- (2R,3S)-3-isopropylmalate_C7H12O5 + NAD_C21H27N7O14P2 -> H+_p+1 + (2S)-2-isopropyl-3-oxosuccinate_C7H10O5 + NADH_C21H29N7O14P2 in the cytoplasm. 3-isopropylmalate dehydrogenase (EC 1.1.1.85), encoded by YALI0C00407g.
- (R)-2,3-dihydroxy-3-methylbutanoate_C5H10O4 -> H2O_H2O + 3-methyl-2-oxobutanoate_C5H8O3 in the mitochondrion. dihydroxy-acid dehydratase (2,3-dihydroxy-3-methylbutanoate) (EC 4.2.1.9), encoded by YALI0C23408g.
- H2O_H2O + 3-methyl-2-oxobutanoate_C5H8O3 + acetyl-CoA_C23H38N7O17P3S -> H+_p+1 + 2-isopropylmalate_C7H12O5 + coenzyme A_C21H36N7O16P3S in the mitochondrion. 2-isopropylmalate synthase (EC 2.3.3.13), encoded by YALI0B07447g.
- pyruvate_C3H4O3 + H+_p+1 + 2-oxobutanoate_C4H6O3 -> (S)-2-acetyl-2-hydroxybutanoate_C6H10O4 + carbon dioxide_CO2 in the mitochondrion. 2-aceto-2-hydroxybutanoate synthase (EC 2.2.1.6), encoded by (YALI0C00253g) or (YALI0C09636g and YALI0C00253g).
- H+_p+1 + (S)-2-acetyl-2-hydroxybutanoate_C6H10O4 + NADPH_C21H30N7O17P3 -> NADP(+)_C21H28N7O17P3 + (2R,3R)-2,3-dihydroxy-3-methylpentanoate_C6H12O4 in the mitochondrion. ketol-acid reductoisomerase (2-aceto-2-hydroxybutanoate) (EC 1.1.1.86), encoded by YALI0D03135g.
- (2R,3R)-2,3-dihydroxy-3-methylpentanoate_C6H12O4 -> H2O_H2O + (S)-3-methyl-2-oxopentanoate_C6H9O3 in the mitochondrion. dihydroxy-acid dehydratase (2,3-dihydroxy-3-methylpentanoate) (EC 4.2.1.9), encoded by YALI0C23408g.
- 2-oxoglutarate_C5H6O5 + L-isoleucine_C6H13NO2 <-> L-glutamate_C5H9NO4 + (S)-3-methyl-2-oxopentanoate_C6H9O3 in the mitochondrion. isoleucine transaminase (EC 2.6.1.42), encoded by YALI0D01265g.
- 2-oxoglutarate_C5H6O5 + L-leucine_C6H13NO2 <-> L-glutamate_C5H9NO4 + 4-methyl-2-oxopentanoate_C6H10O3 in the mitochondrion. leucine transaminase (EC 2.6.1.42), encoded by YALI0D01265g.
- 2-oxoglutarate_C5H6O5 + L-valine_C5H11NO2 <-> L-glutamate_C5H9NO4 + 3-methyl-2-oxobutanoate_C5H8O3 in the mitochondrion. valine transaminase, mitochondiral (EC 2.6.1.42), encoded by YALI0D01265g.
- H+_p+1 + (2S)-2-isopropyl-3-oxosuccinate_C7H10O5 -> carbon dioxide_CO2 + 4-methyl-2-oxopentanoate_C6H10O3 in the mitochondrion. 2-oxo-4-methyl-3-carboxypentanoate decarboxylation (EC 1.1.1.85), encoded by YALI0D01265g.
- 2 pyruvate_C3H4O3 + H+_p+1 -> carbon dioxide_CO2 + 2-acetyllactic acid_C5H7O4 in the mitochondrion. acetolactate synthase (EC 1.1.1.86), encoded by (YALI0C00253g) or (YALI0C09636g and YALI0C00253g).
- ATP_C10H16N5O13P3 + L-isoleucine_C6H13NO2 + tRNA(Ile) -> AMP_C10H14N5O7P + diphosphate_H4O7P2 + Ile-tRNA(Ile)_C21H32N6O11PR(C5H8O6PR)n in the cytoplasm. isoleucyl-tRNA synthetase (EC 6.1.1.5), encoded by YALI0A00264g.
- ATP_C10H16N5O13P3 + L-isoleucine_C6H13NO2 + tRNA(Ile), mitchondrial -> AMP_C10H14N5O7P + diphosphate_H4O7P2 + Ile-tRNA(Ile)_C21H32N6O11PR(C5H8O6PR)n in the mitochondrion. isoleucyl-tRNA synthetase (EC 6.1.1.5), encoded by YALI0C10780g.
- ATP_C10H16N5O13P3 + L-leucine_C6H13NO2 + tRNA(Leu) -> AMP_C10H14N5O7P + diphosphate_H4O7P2 + Leu-tRNA(Leu)_C21H32N6O11PR(C5H8O6PR)n in the cytoplasm. leucyl-tRNA synthetase (EC 6.1.1.4), encoded by YALI0E24607g.
- ATP_C10H16N5O13P3 + L-leucine_C6H13NO2 + tRNA(Leu), mitchondrial -> AMP_C10H14N5O7P + diphosphate_H4O7P2 + Leu-tRNA(Leu)_C21H32N6O11PR(C5H8O6PR)n in the mitochondrion. leucyl-tRNA synthetase (EC 6.1.1.4), encoded by YALI0F02299g.
- ATP_C10H16N5O13P3 + L-valine_C5H11NO2 + tRNA(Val) -> AMP_C10H14N5O7P + diphosphate_H4O7P2 + Val-tRNA(Val)_C20H30N6O11PR(C5H8O6PR)n in the cytoplasm. valyl-tRNA synthetase (EC 6.1.1.9), encoded by YALI0F20218g.
- ATP_C10H16N5O13P3 + L-valine_C5H11NO2 + tRNA(Val), mitchondrial -> AMP_C10H14N5O7P + diphosphate_H4O7P2 + Val-tRNA(Val)_C20H30N6O11PR(C5H8O6PR)n in the mitochondrion. valyl-tRNA synthetase (EC 6.1.1.9), encoded by YALI0F20218g.